Pathway: Degradation of aromatic compounds - Lactococcus lactis subsp. cremoris UC509.9
KEGG pathway lli01220
Organism: Lactococcus lactis subsp. cremoris UC509.9 (Prokaryotes > Bacteria > Bacilli > Lactococcus)
Projected from a reference pathway through KEGG orthologs, so not all of it need apply to this organism.
Class: Pathway map

[Reactions]
* 2-Hydroxymuconate <=> gamma-Oxalocrotonate (R03966, EC 5.3.2.6). Catalysed by 4-oxalocrotonate tautomerase: xylH (uc509_0581).
* Acetaldehyde => Acetyl-CoA. Acetaldehyde + CoA + NAD+ <=> Acetyl-CoA + NADH + H+ (R00228, EC 1.2.1.10). Catalysed by acetaldehyde dehydrogenase / alcohol dehydrogenase: adhE (uc509_2132).
* 2-Hydroxy-5-methyl-cis,cis-muconate <=> 2-Oxo-5-methyl-cis-muconate (R05389, EC 5.3.2.6). Catalysed by 4-oxalocrotonate tautomerase: xylH.
* 2-Carboxy-2,5-dihydro-5-oxofuran-2-acetate => 2-Oxo-2,3-dihydrofuran-5-acetate. 2-Carboxy-2,5-dihydro-5-oxofuran-2-acetate <=> 2-Oxo-2,3-dihydrofuran-5-acetate + CO2 (R03470, EC 4.1.1.44). Catalysed by 4-carboxymuconolactone decarboxylase: uc509_1487, pcaC (uc509_1942).
* 1-Hydroxymethylnaphthalene => 1-Naphthaldehyde. 1-Hydroxymethylnaphthalene + NAD+ <=> 1-Naphthaldehyde + NADH + H+ (R06917, EC 1.1.1.1). Catalysed by acetaldehyde dehydrogenase / alcohol dehydrogenase: adhE; alcohol dehydrogenase, propanol-preferring: uc509_1761.
* (2-Naphthyl)methanol => 2-Naphthaldehyde. (2-Naphthyl)methanol + NAD+ <=> 2-Naphthaldehyde + NADH + H+ (R06927, EC 1.1.1.1). Catalysed by acetaldehyde dehydrogenase / alcohol dehydrogenase: adhE; alcohol dehydrogenase, propanol-preferring: uc509_1761.
